A KEGG organism pathway
Organism: Aggregatibacter actinomycetemcomitans ANH9381 (Prokaryotes > Bacteria > other Gammaproteobacteria > Aggregatibacter)
Projected from a reference pathway through KEGG orthologs, so not all of it need apply to this organism.
Only part of this genome's gene assignments is listed here.

[Interactions and regulation (reference wiring, genes placed by orthology)]
* ANH9381_1303 [ptsI] activates ANH9381_0380 [fruB] by phosphorylation.
* ANH9381_0380 [fruB] activates ANH9381_0382 [fruA] by phosphorylation.
* D-Glucose is linked to ANH9381_1487 [ptsG] (relation type not given).
* ANH9381_1487 [ptsG] is linked to D-Glucose 6-phosphate (relation type not given).
* D-Mannose is linked to the complex of ANH9381_0490 [manZ]/ANH9381_0656 [manZ] + ANH9381_0489 [manY]/ANH9381_0657 [manY] + ANH9381_0488 [manX]/ANH9381_0658 [manX] (relation type not given).
* The complex of ANH9381_0490 [manZ]/ANH9381_0656 [manZ] + ANH9381_0489 [manY]/ANH9381_0657 [manY] + ANH9381_0488 [manX]/ANH9381_0658 [manX] is linked to D-Mannose 6-phosphate (relation type not given).
* ANH9381_0381 [fruK] is linked to beta-D-Fructose 1,6-bisphosphate (relation type not given).
* N-Acetyl-D-glucosamine is linked to ANH9381_1958 [nagE] (relation type not given).
* ANH9381_1958 [nagE] is linked to N-Acetyl-D-glucosamine 6-phosphate (relation type not given).
* Galactitol is linked to the complex of ANH9381_1626 [gatB] + ANH9381_1625 [gatA] (relation type not given).
* The complex of ANH9381_1626 [gatB] + ANH9381_1625 [gatA] is linked to Galactitol 1-phosphate (relation type not given).
* Mannitol is linked to ANH9381_2210 [mtlA] (relation type not given).
* ANH9381_2210 [mtlA] is linked to D-Mannitol 1-phosphate (relation type not given).
* Ascorbate is linked to the complex of ANH9381_1366 [ulaC] + ANH9381_1367 [ulaB]/ANH9381_2030 [ulaB] (relation type not given).
* The complex of ANH9381_1366 [ulaC] + ANH9381_1367 [ulaB]/ANH9381_2030 [ulaB] is linked to L-Ascorbate 6-phosphate (relation type not given).

[Genes]
* ANH9381_0381: 1-phosphofructokinase [K00882; EC 2.7.1.56]
* ANH9381_0382: PTS system fructose-specific transporter subunit IIBC [K02770; EC 2.7.1.202]
* ANH9381_1625: PTS system galactitol-specific transporter subunit IIA [K02773; EC 2.7.1.200]
* ANH9381_1626: PTS system galactitol-specific transporter subunit IIB [K02774; EC 2.7.1.200]
* ANH9381_1487: PTS system maltose and glucose-specific transporter subunit IIBC [K02779; EC 2.7.1.199]
* ANH9381_0488: PTS system mannose-specific transporter subunit IIAB [K02794; EC 2.7.1.191]
* ANH9381_0658: PTS system mannose-specific EIIAB component [K02794; EC 2.7.1.191]
* ANH9381_0489: mannose PTS system EIIC component [K02795]
* ANH9381_0657: mannose PTS system EIIC component [K02795]
* ANH9381_0490: mannose PTS system EIID component [K02796]
* ANH9381_0656: mannose PTS system EIID component [K02796]
* ANH9381_2210: PTS system, mannitol-specific IIC subunit [K02800; EC 2.7.1.197]
* ANH9381_1958: PTS system N-acetylglucosamine-specific transporter subunit IIBC [K02804; EC 2.7.1.193]
* ANH9381_1366: PTS system ascorbate-specific transporter subunit IIA [K02821; EC 2.7.1.194]
* ANH9381_1367: PTS system ascorbate-specific transporter subunits IICB [K02822; EC 2.7.1.194]
* ANH9381_2030: PTS system galactitol-specific transporter subunit IIB [K02822; EC 2.7.1.194]
* ANH9381_1303: phosphoenolpyruvate-protein phosphotransferase [K08483; EC 2.7.3.9]
* ANH9381_0380: bifunctional PTS system fructose-specific transporter subunit IIA/HPr protein [K11183; EC 2.7.1.202]

The pathway described above: Phosphotransferase system (PTS) - Aggregatibacter actinomycetemcomitans ANH9381
KEGG pathway aao02060
Class: Environmental Information Processing > Membrane transport
